Nucleotide excision repair - Pseudomonas ogarae F113
KEGG pathway pfe03420
Organism: Pseudomonas ogarae F113 (Prokaryotes > Bacteria > other Gammaproteobacteria > Pseudomonas)
Projected from a reference pathway through KEGG orthologs, so not all of it need apply to this organism.
Class: Genetic Information Processing > Replication and repair

Nucleotide excision repair (NER) is a mechanism to recognize and repair bulky DNA damage caused by compounds, environmental carcinogens, and exposure to UV-light. In humans hereditary defects in the NER pathway are linked to at least three diseases: xeroderma pigmentosum (XP), Cockayne syndrome (CS), and trichothiodystrophy (TTD). The repair of damaged DNA involves at least 30 polypeptides within two different sub-pathways of NER known as transcription-coupled repair (TCR-NER) and global genome repair (GGR-NER). TCR refers to the expedited repair of lesions located in the actively transcribed strand of genes by RNA polymerase II (RNAP II). In GGR-NER the first step of damage recognition involves XPC-hHR23B complex together with XPE complex (in prokaryotes, uvrAB complex). The following steps of GGR-NER and TCR-NER are similar.

Genes
* mfd (PSF113_3975): Mfd [K03723; EC 5.6.2.4]
* PSF113_3000: Excinuclease ABC subunit
* uvrA (PSF113_5267): UvrA [K03701]
* uvrB (PSF113_1891): UvrB [K03702]
* PSF113_3285: Excinuclease ABC subunit
